One subsystem of AGORA2 Escherichia coli PA3, a genome-scale metabolic model of Escherichia coli PA3, version 2.01: 7 reactions and 9 genes.

1. Sulfate adenyltransferase, EC 2.7.7.4
   ATP + GTP + H2O + sulfate -> 5-adenylyl sulfate(2-) + GDP + phosphate + Diphosphate  (cytosol)
   Genes: ECPA3_RS08410 and ECPA3_RS08405

2. Taurine dioxygenase, EC 1.14.11.17
   2-Oxoglutarate + O2 + Taurine -> Aminoacetaldehyde + CO2 + H+ + Sulfite + Succinate  (cytosol)
   Genes: ECPA3_RS22475

3. sulfite reductase (NADPH2), EC 1.8.1.2
   5 H+ + 3 NADPH + Sulfite -> 3 H2O + Hydrogen sulfide + 3 NADP+  (cytosol)
   Genes: 1005488.3.3498_14.peg or 1005488.3.3499_15.peg

4. Thiosulfate Sulfurtransferase, EC 2.8.1.1
   hydrogen cyanide + thiosulfate(2-) <-> H+ + Sulfite + thiocyanate  (cytosol)
   Genes: ECPA3_RS05225

5. FMN-dependent monooxygenase taurine
   Reduced FMN + O2 + Taurine -> Aminoacetaldehyde + FMN + H2O + H+ + Sulfite  (cytosol)
   Genes: ECPA3_RS11765

6. AMP,sulfite:thioredoxin-disulfide oxidoreductase(adenosine-5-phosphosulfate-forming), EC 1.8.4.10
   H2O + Phosphoadenosine phosphosulfate + Reduced thioredoxin -> AMP + 2 H+ + phosphate + Sulfite + Oxidized thioredoxin  (cytosol)
   Genes: unknown gene and ECPA3_RS08355

7. Thioredoxin reductase (EC 1.8.1.9)
   H+ + NADPH + Oxidized thioredoxin <-> NADP+ + Reduced thioredoxin  (cytosol)
   Genes: ECPA3_RS11540

Subsystem: Sulfur metabolism